Fructose and mannose metabolism in [Ruminococcus] sp. CAG:60 / Blautia sp. 2789STDY5608836 (metagenomic species pangenome msp_0244)
Subsystem of Gut microbiome atlas model msp_0244, a genome-scale metabolic model of [Ruminococcus] sp. CAG:60 / Blautia sp. 2789STDY5608836 (metagenomic species pangenome msp_0244). It holds 15 reactions.
The model file names no subsystems; reactions are grouped by the subsystem or pathway that their identifiers have in BiGG, VMH, KEGG or MetaCyc, so a group may be only a fragment of its pathway.

- NADPH + D-Glucose + H+ => NADP + Sorbitol in the cytosol. alpha-D-Glucose:NADP+ 1-oxidoreductase (EC 1.1.1.21), no gene assigned.
- NAD + Sorbitol <=> NADH + H+ + D-Fructose in the cytosol. D-Glucitol:NAD+ 2-oxidoreductase (EC 1.1.1.14, 1.1.1.15), no gene assigned.
- H+ + D-Fructose + Protein N-pros-phosphohistidine => D-fructose-1-phosphate + Protein histidine in the cytosol. Protein-N(pai)-phosphohistidine:sugar N(pai)-phosphotransferase (EC 2.7.1.69), no gene assigned.
- ATP + D-fructose-1-phosphate => ADP + D-fructose-1,6-bisphosphate in the cytosol. ATP:D-fructose-1-phosphate 6-phosphotransferase (EC 2.7.1.56), no gene assigned.
- D-fructose-1-phosphate => Glycerone-phosphate + D-Glyceraldehyde in the cytosol. D-Fructose 1-phosphate D-glyceraldehyde-3-phosphate-lyase (EC 4.1.2.13), no gene assigned.
- L-Fuculose1-phosphate <=> Glycerone-phosphate + L-Lactaldehyde in the cytosol. L-Fuculose-1-phosphate lactaldehyde-lyase (EC 4.1.2.17), no gene assigned.
- L-Rhamnulose 1-phosphate <=> Glycerone-phosphate + L-Lactaldehyde in the cytosol. L-Rhamnulose-1-phosphate lactaldehyde-lyase (EC 4.1.2.19), no gene assigned.
- D-mannose-6-phosphate <=> D-Mannose1-phosphate in the cytosol. D-Mannose 6-phosphate 1,6-phosphomutase (EC 5.4.2.8), no gene assigned.
- GTP + D-Mannose1-phosphate <=> PPi + GDP-mannose in the cytosol. GTP:alpha-D-mannose-1-phosphate guanylyltransferase (EC 2.7.7.13), no gene assigned.
- GDP-mannose => H2O + GDP-4-dehydro-D-rhamnose in the cytosol. GDPmannose 4,6-hydro-lyase (EC 4.2.1.47), no gene assigned.
- NADPH + H+ + GDP-4-dehydro-D-rhamnose => NADP + GDP-L-fucose in the cytosol. GDP-L-fucose:NADP+ 4-oxidoreductase (3,5-epimerizing) (EC 1.1.1.271), no gene assigned.
- GTP + L-Fucose 1-phosphate <=> PPi + GDP-L-fucose in the cytosol. GTP:L-fucose-1-phosphate guanylyltransferase (EC 2.7.7.30), no gene assigned.
- ATP + L-Rhamnulose <=> ADP + L-Rhamnulose 1-phosphate in the cytosol. ATP:L-rhamnulose 1-phosphotransferase (EC 2.7.1.5), no gene assigned.
- ATP + L-Fucose <=> ADP + L-Fucose 1-phosphate in the cytosol. ATP:6-deoxy-L-galactose 1-phosphotransferase (EC 2.7.1.52), no gene assigned.
- L-Fucose <=> L-Fuculose in the cytosol. L-Fucose ketol-isomerase (EC 5.3.1.25), no gene assigned.